starchdegradation in an organism or community that the file does not name
Subsystem of PlantCoreMetabolism v1.3.0 (Toepfer-Lab/Metabolic_Plasticity_C4), a genome-scale metabolic model of an organism or community that the file does not name. It holds 5 reactions.

1. RXN-1826:starch phosphorylase, EC 2.4.1.1
   Pi + STARCH -> GLC-1-P  (plastid)

2. PHOSPHOGLUCMUT-RXN:|Phosphoglucomutase|, EC 5.4.2.2
   GLC-1-P <-> GLC-6-P  (plastid)

3. PHOSPHOGLUCMUT-RXN:|Phosphoglucomutase|, EC 5.4.2.2
   GLC-1-P <-> GLC-6-P  (cytoplasm)

4. RXN-1827:NIL, EC 3.2.1.2
   2 STARCH + H2O -> MALTOSE  (plastid)

5. RXN-2141:NIL, EC 3.2.1.20
   MALTOSE + H2O -> 2 beta-D-Glucose  (plastid)